KBase model GCF_000023905.1: Glycolysis / Gluconeogenesis
Organism: Leptotrichia buccalis C-1013-b
17 reactions and 21 genes.
The model file names no subsystems; reactions are grouped by the subsystem or pathway that their identifiers have in BiGG, VMH, KEGG or MetaCyc, so a group may be only a fragment of its pathway.

reaction | equation | compartment | EC | gene rule | PMID
ATP:oxaloacetate carboxy-lyase (transphosphorylating;phosphoenolpyruvate-forming) | ATP + Oxaloacetate -> ADP + CO2 + Phosphoenolpyruvate | cytosol | 4.1.1.49 | LEBU_RS11410 | -
ATP:pyruvate 2-O-phosphotransferase | ATP + Pyruvate <-> ADP + Phosphoenolpyruvate + H+ | cytosol | 2.7.1.40 | LEBU_RS04400 | -
2-phospho-D-glycerate hydro-lyase (phosphoenolpyruvate-forming) | 2-Phospho-D-glycerate <-> H2O + Phosphoenolpyruvate | cytosol | 4.2.1.11 | LEBU_RS09715 | -
Salicin 6-phosphate glucohydrolase | H2O + Salicin-6P -> beta-D-Glucose 6-phosphate + Saligenin | cytosol | 3.2.1.86 | LEBU_RS11190 and LEBU_RS00940 | -
beta-D-Glucose 6-phosphate ketol-isomerase | beta-D-Glucose 6-phosphate <-> D-fructose-6-phosphate | cytosol | 5.3.1.9 | LEBU_RS10655 | -
ATP:beta-D-glucose 6-phosphotransferase | ATP + beta-D-Glucose <-> ADP + H+ + beta-D-Glucose 6-phosphate | cytosol | 2.7.1.1, 2.7.1.2 | LEBU_RS05170 | -
alpha-D-Glucose 6-phosphate ketol-isomerase | D-glucose-6-phosphate <-> beta-D-Glucose 6-phosphate | cytosol | 5.1.3.15, 5.3.1.9 | LEBU_RS10655 | -
D-Glyceraldehyde-3-phosphate:NAD+ oxidoreductase(phosphorylating) | NAD + Phosphate + Glyceraldehyde3-phosphate <-> NADH + H+ + 1,3-Bisphospho-D-glycerate | cytosol | 1.2.1.12, 1.2.1.59 | LEBU_RS00565 | -
ATP:3-phospho-D-glycerate 1-phosphotransferase | ATP + 3-Phosphoglycerate <-> ADP + 1,3-Bisphospho-D-glycerate | cytosol | 2.7.2.3 | LEBU_RS01525 | -
D-glyceraldehyde-3-phosphate aldose-ketose-isomerase | Glyceraldehyde3-phosphate <-> Glycerone-phosphate | cytosol | 5.3.1.1 | LEBU_RS08895 | -
glycogen synthase (ADPGlc) | ADPglucose + glycogen(n-1) <-> ADP + Glycogen | cytosol | 2.4.1.21 | LEBU_RS10080 and LEBU_RS11315 | -
acetyl-CoA:enzyme N6-(dihydrolipoyl)lysine S-acetyltransferase | Acetyl-CoA + Dihydrolipoamide <-> CoA + S-Acetyldihydrolipoamide | cytosol | 2.3.1.12 | LEBU_RS02755 | -
Arbutin 6-phosphate glucohydrolase | H2O + Arbutin-6P -> Quinol + beta-D-Glucose 6-phosphate | cytosol | 3.2.1.86 | LEBU_RS11190 and LEBU_RS00940 | -
2-Phospho-D-glycerate 2,3-phosphomutase | 2-Phospho-D-glycerate <-> 3-Phosphoglycerate | cytosol | 5.4.2.1, 5.4.2.11, 5.4.2.12 | LEBU_RS10130 or LEBU_RS08940 | -
Ethanol:NAD+ oxidoreductase | NAD + Ethanol <-> NADH + H+ + Acetaldehyde | cytosol | 1.1.1.1, 1.1.1.71 | LEBU_RS00340 and LEBU_RS03045 and LEBU_RS10310 | -
pyruvate:thiamin diphosphate acetaldehydetransferase (decarboxylating) | Pyruvate + TPP + H+ -> CO2 + 2-Hydroxyethyl-ThPP | cytosol | 1.2.4.1, 2.2.1.6, 4.1.1.1 | LEBU_RS08665 and LEBU_RS08660 | -
D-glyceraldehyde 3-phosphate:NADP+ oxidoreductase | H2O + NADP + Glyceraldehyde3-phosphate -> NADPH + 2 H+ + 3-Phosphoglycerate | cytosol | 1.2.1.9 | LEBU_RS10315 | -